Cardiolipin Biosynthesis CL(i-12:0/i-18:0/20:0/a-21:0) (SMP0461632, PW480364)

Organism: Homo sapiens
Category: Metabolite Pathway / Metabolic

Summary:
Cardiolipin (CL) is an important component of the inner mitochondrial membrane where it constitutes about 20% of the total lipid composition. It is essential for the optimal function of numerous enzymes that are involved in mitochondrial energy metabolism (Wikipedia). Cardiolipin biosynthesis occurs mainly in the mitochondria, but there also exists an alternative synthesis route for CDP-diacylglycerol that takes place in the endoplasmic reticulum. This second route may supplement this pathway. All membrane-localized enzymes are coloured dark green in the image. First, dihydroxyacetone phosphate (or glycerone phosphate) from glycolysis is used by the cytosolic enzyme glycerol-3-phosphate dehydrogenase [NAD(+)] to synthesize sn-glycerol 3-phosphate. Second, the mitochondrial outer membrane enzyme glycerol-3-phosphate acyltransferase esterifies an acyl-group to the sn-1 position of sn-glycerol 3-phosphate to form 1-acyl-sn-glycerol 3-phosphate (lysophosphatidic acid or LPA). Third, the enzyme 1-acyl-sn-glycerol-3-phosphate acyltransferase converts LPA into phosphatidic acid (PA or 1,2-diacyl-sn-glycerol 3-phosphate) by esterifying an acyl-group to the sn-2 position of the glycerol backbone. PA is then transferred to the inner mitochondrial membrane to continue cardiolipin synthesis. Fourth, magnesium-dependent phosphatidate cytidylyltransferase catalyzes the conversion of PA into CDP-diacylglycerol. Fifth, CDP-diacylglycerol--glycerol-3-phosphate 3-phosphatidyltransferase synthesizes phosphatidylglycerophosphate (PGP). Sixth, phosphatidylglycerophosphatase and protein-tyrosine phosphatase dephosphorylates PGP to form phosphatidylglycerol (PG). Last, cardiolipin synthase catalyzes the synthesis of cardiolipin by transferring a phosphatidyl group from a second CDP-diacylglycerol to PG. It requires a divalent metal cation cofactor.

Proteins:
Glycerol-3-phosphate dehydrogenase [NAD(+)], cytoplasmic (GPD1, P21695); 1-Acyl-sn-glycerol-3-phosphate acyltransferase epsilon (AGPAT5, Q9NUQ2); Phosphatidate cytidylyltransferase 2 (CDS2, O95674); CDP-diacylglycerol--glycerol-3-phosphate 3-phosphatidyltransferase, mitochondrial (PGS1, Q32NB8); Phosphatidylglycerophosphatase and protein-tyrosine phosphatase 1 (PTPMT1, Q8WUK0); Cardiolipin synthase (CRLS1, Q9UJA2); Glycerol-3-phosphate acyltransferase

Genes in the diagram:
GPAM

Metabolites:
CDP-DG(i-12:0/i-18:0); Coenzyme A; Cytidine monophosphate; Cytidine triphosphate; Dihydroxyacetone phosphate; Glycerol 3-phosphate; Hydrogen Ion; Isododecanoyl-CoA; Isooctadecanoyl-CoA; LysoPA(i-12:0/0:0); NAD; NADH; PA(i-12:0/i-18:0); PG(16:0/16:0); PGP(i-12:0/i-18:0); Phosphate; Pyrophosphate; Water

Reactions among these elements:
1. Dihydroxyacetone phosphate + NADH => Glycerol 3-phosphate + NAD; enzyme: Glycerol-3-phosphate dehydrogenase [NAD(+)], cytoplasmic (GPD1)
2. Isododecanoyl-CoA + Glycerol 3-phosphate => Coenzyme A + LysoPA(i-12:0/0:0); enzyme: Glycerol-3-phosphate acyltransferase (GPAM)
3. LysoPA(i-12:0/0:0) + Isooctadecanoyl-CoA => PA(i-12:0/i-18:0) + Coenzyme A; enzyme: 1-Acyl-sn-glycerol-3-phosphate acyltransferase epsilon (AGPAT5)
4. Cytidine triphosphate + PA(i-12:0/i-18:0) => Pyrophosphate + CDP-DG(i-12:0/i-18:0); enzyme: Phosphatidate cytidylyltransferase 2 (CDS2)
5. CDP-DG(i-12:0/i-18:0) + Glycerol 3-phosphate => PGP(i-12:0/i-18:0) + Cytidine monophosphate; enzyme: CDP-diacylglycerol--glycerol-3-phosphate 3-phosphatidyltransferase, mitochondrial (PGS1)

References:
PMID 16678169, PMID 21173190, PMID 22409430, PMID 16460752, PMID 24549054, PMID 7772607, PMID 14702039, PMID 17974005